Sphingolipid metabolism in Bacteroides salyersiae (metagenomic species pangenome msp_0037)
Subsystem of Gut microbiome atlas model msp_0037, a genome-scale metabolic model of Bacteroides salyersiae (metagenomic species pangenome msp_0037). It holds 6 reactions.
The model file names no subsystems; reactions are grouped by the subsystem or pathway that their identifiers have in BiGG, VMH, KEGG or MetaCyc, so a group may be only a fragment of its pathway.

- H2O + LacCer -> beta D-Galactose + Glucocerebroside in the cytosol. beta-D-Galactosyl-1,4-beta-D-glucosylceramide galactohydrolase (EC 3.2.1.23), no gene assigned.
- H2O + Glucocerebroside -> D-Glucose + Ceramide in the cytosol. D-Glucosyl-N-acylsphingosine glucohydrolase (EC 3.2.1.45), no gene assigned.
- H2O + GM4 -> Neu5Ac + Cerebroside in the cytosol. Acylneuraminyl hydrolase (EC 3.2.1.18), no gene assigned.
- H2O + Sulfatide -> Sulfate + H+ + Cerebroside in the cytosol. Sulfatide sulfohydrolase (EC 3.1.6.1, 3.1.6.8), no gene assigned.
- H2O + LacCer -> Galactose + Glucocerebroside in the cytosol. beta-D-Galactosyl-1,4-beta-D-glucosylceramide galactohydrolase (EC 3.2.1.23), no gene assigned.
- H2O + Digalactosylceramide -> Galactose + Cerebroside in the cytosol. Digalactosylceramide galactohydrolase (EC 3.2.1.22), no gene assigned.